bin_101 (msysbio/microbetag): Energy Production and Conversion
Organism: an organism or community that the file does not name
4 reactions and 3 genes.
The model file names no subsystems; reactions are grouped by the subsystem or pathway that their identifiers have in BiGG, VMH, KEGG or MetaCyc, so a group may be only a fragment of its pathway.

- Glyceraldehyde 3-phosphate + NAD+ + Phosphate → 3-Phospho-D-glyceroyl phosphate + NADH + H+ in the cytosol. Glyceraldehyde-3-phosphate dehydrogenase, encoded by c_000000011028_33.
- Isocitrate + NADP+ ⇌ H+ + NADPH + Oxalosuccinate in the cytosol. Isocitrate:NADP+ oxidoreductase (decarboxylating), encoded by c_000000050875_9.
- H+ + Oxalosuccinate → 2-Oxoglutarate + CO2 in the cytosol. Oxalosuccinate carboxy-lyase (2-oxoglutarate-forming), encoded by c_000000050875_9.
- ATP + Sedoheptulose 7-phosphate → ADP + Sedoheptulose 1,7-bisphosphate + H+ in the cytosol. Phosphofructokinase (s7p), encoded by c_000000009675_4.